PENTOSE PHOSPHATE PATHWAY in an organism or community that the file does not name
Subsystem of reduced_model_S22 (LewisLabUCSD/iCHO3K), a genome-scale metabolic model of an organism or community that the file does not name. It holds 31 reactions and 30 genes.

- NADP+ + d-gluconate <-> H+ + NADPH + 5-dehydro-d-gluconate in the cytosol. 5-dehydro-D-gluconate reductase (EC 1.1.1, 1.1.1.69), no gene assigned.
- NAD+ + d-gluconate <-> H+ + NADH + 5-dehydro-d-gluconate in the cytosol. GapFill-R01738, encoded by Akr1b1 or Akr1b8.
- H+ + NADPH + l-arabinose -> NADP+ + l arabinitol c5h12o5 in the cytosol. arabinose reductase (EC 1.1.1.2, 1.1.1.21), encoded by Akr1b8 or Akr1b1 or LOC100757262 or LOC100758120.
- NAD+ + l arabinitol c5h12o5 <-> H+ + NADH + l-xylulose in the cytosol. L-arabinitol 4-dehydrogenase (EC 1.1.1.12), no gene assigned.
- H+ + NADPH + l-xylulose <-> NADP+ + xylitol c5h12o5 in the cytosol. xylulose reductase (EC 1.1.1.10), encoded by Dcxr.
- H+ + NADPH + aldehydo-d-xylose <-> NADP+ + xylitol c5h12o5 in the cytosol. Xylitol:NADP+ Oxidoreductase, encoded by Akr1b1 or Akr1b8 or LOC100757262 or LOC100758120.
- NAD+ + xylitol c5h12o5 <-> H+ + NADH + d-xylulose in the cytosol. xylitol dehydrogenase (D-xyulose-forming), no gene assigned.
- atp c10h12n5o13p3 [cytosol] + d-gluconate [cytosol] <-> H+ [cytosol] + adp c10h12n5o10p2 [cytosol] + 6-phospho-d-gluconate [endoplasmic reticulum]. Gluconokinase, encoded by Idnk or LOC103158792.
- 6-phospho-d-gluconate + NADP+ -> co2 + NADPH + d-ribulose 5-phosphate(2-) in the endoplasmic reticulum. phosphogluconate dehydrogenase, endoplasmic reticulum (EC 1.1.1.351, 1.1.1.44), encoded by Pgd.
- alpha-d-ribose 5-phosphate <-> d-ribulose 5-phosphate(2-) in the endoplasmic reticulum. D-Ribose-5-phosphate ketol-isomerase Pentose phosphate pathway EC:5.3.1.6, encoded by LOC100763768 or Rpia or LOC100774704.
- d-glucose 6-phosphate + NAD+ <-> H+ + 6-phospho-d-glucono-1,5-lactone + NADH in the endoplasmic reticulum. glucose-6-phosphate dehydrogenase, endoplasmic reticulum, encoded by H6pd or G6pd.
- d-glucose 6-phosphate + NADP+ <-> H+ + 6-phospho-d-glucono-1,5-lactone + NADPH in the endoplasmic reticulum. glucose 6-phosphate dehydrogenase, endoplasmic reticulum, encoded by H6pd or G6pd.
- h2o + 6-phospho-d-glucono-1,5-lactone -> H+ + 6-phospho-d-gluconate in the endoplasmic reticulum. 6-phosphogluconolactonase, endoplasmic reticulum (EC 3.1.1.31), encoded by H6pd.
- 3 NADP+ + 3 d-glucose 6-phosphate -> 3 H+ + 3 NADPH + 3 6-phospho-d-glucono-1,5-lactone in the cytosol. Glucose 6-Phosphate Dehydrogenase (EC 1.1.1.363, 1.1.1.49), encoded by G6pd.
- h2o + 6-phospho-d-glucono-1,5-lactone -> H+ + 6-phospho-d-gluconate in the cytosol. 6-phosphogluconolactonase (EC 3.1.1.31), encoded by Pgls.
- NAD+ + 6-phospho-d-gluconate <-> NADH + co2 + d-ribulose 5-phosphate(2-) in the cytosol. GAUGE-R10221, encoded by Pgd.
- d-ribulose 5-phosphate(2-) <-> d-xylulose 5-phosphate(2-) in the cytosol. ribulose 5-phosphate 3-epimerase (EC 5.1.3.1), encoded by Rpe.
- alpha-d-ribose 5-phosphate + d-xylulose 5-phosphate(2-) <-> glyceraldehyde 3-phosphate + sedoheptulose 7-phosphate in the cytosol. transketolase (EC 2.2.1.1), encoded by Tktl1 or Tkt or Tktl2.
- glyceraldehyde 3-phosphate + sedoheptulose 7-phosphate <-> d-fructose 6-phosphate + d-erythrose 4-phosphate in the cytosol. transaldolase (EC 2.2.1.2), encoded by Taldo1 or LOC100773203.
- d-xylulose 5-phosphate(2-) + d-erythrose 4-phosphate <-> d-fructose 6-phosphate + glyceraldehyde 3-phosphate in the cytosol. transketolase (EC 2.2.1.1), encoded by Tktl1 or Tkt or Tktl2.
- alpha-d-ribose 5-phosphate <-> d-ribulose 5-phosphate(2-) in the cytosol. ribose-5-phosphate isomerase (EC 5.3.1.6), encoded by LOC100763768 or Rpia or LOC100774704.
- NADP+ + 6-phospho-d-gluconate -> co2 + NADPH + d-ribulose 5-phosphate(2-) in the cytosol. phosphogluconate dehydrogenase (EC 1.1.1.351, 1.1.1.44), encoded by Pgd.
- H+ + NADPH + d-glucuronate <-> NADP+ + l-gulonate in the endoplasmic reticulum. gulonate dehydrogenase, endoplasmic reticulum (EC 1.1.1.19, 1.1.1.2), encoded by Akr1a1.
- alpha-d-ribose 1-phosphate <-> alpha-d-ribose 5-phosphate in the cytosol. phosphopentomutase (EC 5.4.2, 5.4.2.2, 5.4.2.7), encoded by Pgm1 or Pgm2.
- atp c10h12n5o13p3 + alpha-d-ribose 5-phosphate <-> amp c10h12n5o7p + H+ + 5-phospho-alpha-d-ribose 1-diphosphate in the cytosol. phosphoribosylpyrophosphate synthetase (EC 2.7.6.1), encoded by Prps2 or LOC100759137 or Prps1 or LOC100762070.
- 2-deoxy-d-ribose 1-phosphate <-> 2-deoxy-d-ribose 5-phosphate in the cytosol. 2-Deoxy-D-ribose 1-phosphate 1,5-phosphomutase Pentose phosphate pathway EC:5.4.2.7, encoded by Pgm2.
- 2-deoxy-d-ribose 5-phosphate -> acetaldehyde + glyceraldehyde 3-phosphate in the cytosol. deoxyribose-phosphate aldolase (EC 4.1.2.4), encoded by Dera.
- H+ + NADH + d-ribose <-> NAD+ + ribitol in the cytosol. Ribitol:NAD+ 2-oxidoreductase Pentose and glucuronate interconversions EC:1.1.1.56 (EC 1.1.1.21), no gene assigned.
- NAD+ + ribitol <-> H+ + NADH + d-ribulose in the cytosol. GapFill-R01895, encoded by Sord.
- atp c10h12n5o13p3 + d-ribulose -> H+ + adp c10h12n5o10p2 + d-ribulose 5-phosphate(2-) in the cytosol. D-ribulokinase, encoded by Fggy.
- atp c10h12n5o13p3 + d-gluconate -> H+ + adp c10h12n5o10p2 + 6-phospho-d-gluconate in the cytosol. Gluconokinase, encoded by Idnk or LOC103158792.